A KEGG organism pathway
Organism: Arcobacter ellisii (Prokaryotes > Bacteria > Campylobacterota > Arcobacter) (part 4 of 6)
Projected from a reference pathway through KEGG orthologs, so not all of it need apply to this organism.

## Reaction sequence 63 (genes listed for only part of it)
4. CDP-4-dehydro-3,6-dideoxy-D-glucose <=> CDP-3,6-dideoxy-D-glucose. CDP-3,6-dideoxy-D-glucose + NADP+ <=> CDP-4-dehydro-3,6-dideoxy-D-glucose + NADPH + H+ (R04265, EC 1.1.1.342). Catalysed by CDP-paratose synthetase: AELL_2674.
5. CDP-3,6-dideoxy-D-glucose <=> CDP-3,6-dideoxy-D-mannose. Reaction R04266. No gene is listed for this step.

## Reaction sequence 64 (genes listed for only part of it)
1. 3-Phospho-D-glycerate <=> 3-Phosphonooxypyruvate. 3-Phospho-D-glycerate + NAD+ <=> 3-Phosphonooxypyruvate + NADH + H+ (R01513, EC 1.1.1.95). Catalysed by D-3-phosphoglycerate dehydrogenase / 2-oxoglutarate reductase: serA (AELL_2544).
2. 3-Phosphonooxypyruvate <=> O-Phospho-L-serine. Reaction R04173. No gene is listed for this step.
3. O-Phospho-L-serine <=> L-Serine. O-Phospho-L-serine + H2O <=> L-Serine + Orthophosphate (R00582, EC 3.1.3.3). Catalysed by phosphoserine phosphatase: serB (AELL_0370).

## Reaction sequence 65 (genes listed for only part of it)
1. alpha-D-Glucose <=> alpha-D-Glucose 6-phosphate. Reaction R01786 or R02189. No gene is listed for this step.
2. alpha-D-Glucose 6-phosphate <=> D-Glucose 1-phosphate. D-Glucose 1-phosphate <=> alpha-D-Glucose 6-phosphate (R00959, EC 5.4.2.2). Catalysed by phosphomannomutase / phosphoglucomutase: AELL_0975, AELL_2156.
3. D-Glucose 1-phosphate <=> UDP-glucose. UTP + D-Glucose 1-phosphate <=> Diphosphate + UDP-glucose (R00289, EC 2.7.7.9). Catalysed by UTP--glucose-1-phosphate uridylyltransferase: galU (AELL_0974).

## Reaction sequence 66 (genes listed for only part of it)
1. GMP <=> Guanosine. GMP + H2O <=> Guanosine + Orthophosphate (R01227, EC 3.1.3.5). Catalysed by 5'-nucleotidase: AELL_2002; 5'/3'-nucleotidase: umpG.
2. Guanosine <=> Guanine. Guanosine + Orthophosphate <=> Guanine + alpha-D-Ribose 1-phosphate (R02147, EC 2.4.2.1). Catalysed by purine-nucleoside/S-methyl-5'-thioadenosine phosphorylase / adenosine deaminase: AELL_1333; purine/pyrimidine-nucleoside phosphorylase: AELL_0884, AELL_1738.
3. Guanine <=> Xanthine. Reaction R01676. No gene is listed for this step.
4. Xanthine <=> Urate. Reaction R02103 or R02107. No gene is listed for this step.

## Reaction sequence 67 (genes listed for only part of it)
1. UDP-N-acetyl-alpha-D-glucosamine <=> UDP-N-acetyl-2-amino-2-deoxy-D-glucuronate. UDP-N-acetyl-alpha-D-glucosamine + 2 NAD+ + H2O <=> UDP-N-acetyl-2-amino-2-deoxy-D-glucuronate + 2 NADH + 2 H+ (R00421, EC 1.1.1.136). Catalysed by UDP-N-acetyl-D-glucosamine/UDP-N-acetyl-D-galactosamine dehydrogenase: AELL_0840.
2. UDP-N-acetyl-2-amino-2-deoxy-D-glucuronate <=> UDP-N-acetyl-D-galactosaminuronic acid. Reaction R08706. No gene is listed for this step.
3. From the substrate of step 1: UDP-N-acetyl-alpha-D-glucosamine <=> UDP-N-acetyl-D-galactosamine. Reaction R00418. No gene is listed for this step.
4. UDP-N-acetyl-D-galactosamine <=> UDP-N-acetyl-D-galactosaminuronic acid. UDP-N-acetyl-D-galactosamine + 2 NAD+ + H2O <=> UDP-N-acetyl-D-galactosaminuronic acid + 2 NADH + 2 H+ (R06894, EC 1.1.1.-). Catalysed by UDP-N-acetyl-D-glucosamine/UDP-N-acetyl-D-galactosamine dehydrogenase: AELL_0840.

## Further reactions
- 3-Hydroxypropionyl-CoA <=> Propenoyl-CoA. 3-Hydroxypropionyl-CoA <=> Propenoyl-CoA + H2O (R03045, EC 4.2.1.17). Catalysed by 3-hydroxyacyl-CoA dehydrogenase / enoyl-CoA hydratase / 3-hydroxybutyryl-CoA epimerase: fadJ.
- Propenoyl-CoA <=> Propanoyl-CoA. Propanoyl-CoA + NADP+ <=> Propenoyl-CoA + NADPH + H+ (R00919, EC 1.3.1.-). Catalysed by acrylyl-CoA reductase (NADPH): AELL_0074.
- 7,9,12-Octaketide intermediate 3 <=> Octaketide bicyclic intermediate. 7,9,12-Octaketide intermediate 3 <=> Octaketide bicyclic intermediate + H2O (R09305, EC 4.-.-.-). Catalysed by cyclase: AELL_0723.
- 2-Hydroxymuconate <=> gamma-Oxalocrotonate (R03966, EC 5.3.2.6). Catalysed by 4-oxalocrotonate tautomerase: AELL_1009.
- 4-Hydroxy-2-oxopentanoate <=> Pyruvate + Acetaldehyde. Acetaldehyde + Pyruvate <=> 4-Hydroxy-2-oxopentanoate (R00750, EC 4.1.3.39). Catalysed by 4-hydroxy 2-oxovalerate aldolase: AELL_1860.
- 2-Hydroxy-5-methyl-cis,cis-muconate <=> 2-Oxo-5-methyl-cis-muconate (R05389, EC 5.3.2.6). Catalysed by 4-oxalocrotonate tautomerase: AELL_1009.
- 3-Oxo-OPC8-CoA <=> OPC6-CoA. OPC6-CoA + Acetyl-CoA <=> CoA + 3-Oxo-OPC8-CoA (R07891, EC 2.3.1.16). Catalysed by acetyl-CoA acyltransferase: fadI.
- 3-Oxo-OPC6-CoA <=> OPC4-CoA. OPC4-CoA + Acetyl-CoA <=> CoA + 3-Oxo-OPC6-CoA (R07895, EC 2.3.1.16). Catalysed by acetyl-CoA acyltransferase: fadI.
- 3-Oxo-OPC4-CoA <=> (+)-7-Isojasmonic acid CoA. (+)-7-Isojasmonic acid CoA + Acetyl-CoA <=> CoA + 3-Oxo-OPC4-CoA (R07899, EC 2.3.1.16). Catalysed by acetyl-CoA acyltransferase: fadI.
- 2-Oxoglutarate + Acetyl-CoA <=> (R)-2-Hydroxybutane-1,2,4-tricarboxylate. Acetyl-CoA + H2O + 2-Oxoglutarate <=> (R)-2-Hydroxybutane-1,2,4-tricarboxylate + CoA (R00271, EC 2.3.3.14). Catalysed by homocitrate synthase NifV: nifV (AELL_0053).
- D-Erythrose 4-phosphate + Glycerone phosphate <=> Sedoheptulose 1,7-bisphosphate. Sedoheptulose 1,7-bisphosphate <=> Glycerone phosphate + D-Erythrose 4-phosphate (R01829, EC 4.1.2.13). Catalysed by fructose-bisphosphate aldolase, class II: fbaA.
- L-Methionine <=> S-Adenosyl-L-methionine. Orthophosphate + Diphosphate + S-Adenosyl-L-methionine <=> ATP + L-Methionine + H2O (R00177, EC 2.5.1.6). Catalysed by S-adenosylmethionine synthetase: metK (AELL_0602).
- 5'-Methylthioadenosine <=> 5-Methylthio-D-ribose. 5'-Methylthioadenosine + H2O <=> Adenine + 5-Methylthio-D-ribose (R01401, EC 3.2.2.9). Catalysed by adenosylhomocysteine/aminodeoxyfutalosine nucleosidase: pfs.
- 5'-Methylthioadenosine <=> S-Methyl-5-thio-D-ribose 1-phosphate. 5'-Methylthioadenosine + Orthophosphate <=> Adenine + S-Methyl-5-thio-D-ribose 1-phosphate (R01402, EC 2.4.2.28). Catalysed by purine-nucleoside/S-methyl-5'-thioadenosine phosphorylase / adenosine deaminase: AELL_1333.
- Uroporphyrinogen III <=> Precorrin 2. 2 S-Adenosyl-L-methionine + Uroporphyrinogen III <=> 2 S-Adenosyl-L-homocysteine + Precorrin 2 (R03194, EC 2.1.1.107). Catalysed by uroporphyrin-III C-methyltransferase: cysG1 (AELL_0494), cysG2 (AELL_1291).
- Cobyrinate <=> Cob(II)yrinate a,c diamide. Cobyrinate + 2 L-Glutamine + 2 ATP + 2 H2O <=> Cob(II)yrinate a,c diamide + 2 L-Glutamate + 2 ADP + 2 Orthophosphate (R05815, EC 6.3.5.11). Catalysed by cobyrinic acid a,c-diamide synthase: cbiA (AELL_1381).
- trans-Anhydromevalonate 5-phosphate <=> Isopentenyl phosphate. trans-Anhydromevalonate 5-phosphate <=> Isopentenyl phosphate + CO2 (R12895, EC 4.1.1.126). Catalysed by flavin prenyltransferase: ubiX (AELL_1112).
- L-2-Aminoadipate <=> 2-Oxoadipate. L-2-Aminoadipate + 2-Oxoglutarate <=> 2-Oxoadipate + L-Glutamate (R01939, EC 2.6.1.39). Catalysed by 2-aminoadipate transaminase: AELL_2510.
- Hydrogenobyrinate <=> Hydrogenobyrinate a,c diamide. Hydrogenobyrinate + 2 L-Glutamine + 2 ATP + 2 H2O <=> Hydrogenobyrinate a,c diamide + 2 Orthophosphate + 2 L-Glutamate + 2 ADP (R05224, EC 6.3.5.9). Catalysed by cobyrinic acid a,c-diamide synthase: cbiA.
- Hydrogenobyrinate a,c diamide <=> Cob(II)yrinate a,c diamide. Hydrogenobyrinate a,c diamide + Cobalt ion + ATP + H2O <=> Cob(II)yrinate a,c diamide + Orthophosphate + ADP + H+ (R05227, EC 6.6.1.2). Catalysed by cobaltochelatase CobN: AELL_1961.
- alpha-D-Glucose 6-phosphate <=> beta-D-Glucose 6-phosphate (R02739, EC 5.3.1.9). Catalysed by glucose-6-phosphate isomerase: pgi.
- 2-Phosphoglycolate <=> Glycolate. 2-Phosphoglycolate + H2O <=> Glycolate + Orthophosphate (R01334, EC 3.1.3.18). Catalysed by phosphoglycolate phosphatase: AELL_0211, AELL_1371, gph (AELL_2791).
- Glycolate + Oxygen <=> Glyoxylate + Hydrogen peroxide (R00475, EC 1.1.3.15). Catalysed by glycolate dehydrogenase FAD-linked subunit: AELL_2324; glycolate dehydrogenase iron-sulfur subunit: AELL_1556.
- Glyoxylate + L-Glutamate <=> 2-Oxoglutarate + Glycine. Glycine + 2-Oxoglutarate <=> Glyoxylate + L-Glutamate (R00372, EC 2.6.1.-). Catalysed by 2-aminoadipate transaminase: AELL_2510.
- Glyoxylate <=> Glycine. L-Alanine + Glyoxylate <=> Pyruvate + Glycine (R00369, EC 2.6.1.-). Catalysed by 2-aminoadipate transaminase: AELL_2510.
- Uridine <=> alpha-D-Ribose 1-phosphate. Uridine + Orthophosphate <=> Uracil + alpha-D-Ribose 1-phosphate (R01876, EC 2.4.2.2). Catalysed by purine/pyrimidine-nucleoside phosphorylase: AELL_0884, AELL_1738.
- D-Ribulose 1-phosphate <=> Glycerone phosphate. D-Ribulose 1-phosphate <=> Glycerone phosphate + Glycolaldehyde (R12696, EC 4.1.2.17). Catalysed by L-fuculose-phosphate aldolase: AELL_1264.
- Demethylmenaquinol <=> Menaquinol. Demethylmenaquinol + S-Adenosyl-L-methionine <=> Menaquinol + S-Adenosyl-L-homocysteine (R09736, EC 2.1.1.163). Catalysed by demethylmenaquinone methyltransferase / 2-methoxy-6-polyprenyl-1,4-benzoquinol methylase: ubiE (AELL_0564).
- 4-Hydroxybenzoate + all-trans-Polyprenyl diphosphate <=> 4-Hydroxy-3-polyprenylbenzoate. all-trans-Polyprenyl diphosphate + 4-Hydroxybenzoate <=> 4-Hydroxy-3-polyprenylbenzoate + Diphosphate (R05000, EC 2.5.1.39). Catalysed by 4-hydroxybenzoate polyprenyltransferase: ubiA (AELL_0133).
- 4-Hydroxy-3-polyprenylbenzoate <=> 2-Polyprenylphenol. 2-Polyprenylphenol + CO2 <=> 4-Hydroxy-3-polyprenylbenzoate (R04985, EC 4.1.1.98). Catalysed by 4-hydroxy-3-polyprenylbenzoate decarboxylase: menA (AELL_0467); flavin prenyltransferase: ubiX.
- 2-Methoxy-6-all-trans-polyprenyl-1,4-benzoquinol <=> 5-Methoxy-2-methyl-3-(all-trans-polyprenyl)benzene-1,4-diol. S-Adenosyl-L-methionine + 2-Methoxy-6-all-trans-polyprenyl-1,4-benzoquinol <=> S-Adenosyl-L-homocysteine + 5-Methoxy-2-methyl-3-(all-trans-polyprenyl)benzene-1,4-diol (R09737, EC 2.1.1.201). Catalysed by demethylmenaquinone methyltransferase / 2-methoxy-6-polyprenyl-1,4-benzoquinol methylase: ubiE.
- 5-Carboxy-2-pentenoyl-CoA <=> (3S)-3-Hydroxyadipyl-CoA. 5-Carboxy-2-pentenoyl-CoA + H2O <=> (3S)-3-Hydroxyadipyl-CoA (R06942, EC 4.2.1.17). Catalysed by 3-hydroxyacyl-CoA dehydrogenase / enoyl-CoA hydratase / 3-hydroxybutyryl-CoA epimerase: fadJ.
- (3S)-3-Hydroxyadipyl-CoA <=> 3-Oxoadipyl-CoA. (3S)-3-Hydroxyadipyl-CoA + NAD+ <=> 3-Oxoadipyl-CoA + NADH + H+ (R06941, EC 1.1.1.35). Catalysed by 3-hydroxyacyl-CoA dehydrogenase / enoyl-CoA hydratase / 3-hydroxybutyryl-CoA epimerase: fadJ.
- 3-Oxoadipyl-CoA <=> Succinyl-CoA. Succinyl-CoA + Acetyl-CoA <=> CoA + 3-Oxoadipyl-CoA (R00829, EC 2.3.1.16). Catalysed by acetyl-CoA acyltransferase: fadI.
- 3,4-Dihydroxy-L-phenylalanine <=> 4,5-seco-Dopa. 3,4-Dihydroxy-L-phenylalanine + Oxygen <=> 4,5-seco-Dopa (R08836, EC 1.13.11.-). Catalysed by 4,5-DOPA dioxygenase extradiol: AELL_0159.
- Coproporphyrin III <=> Fe-coproporphyrin III. Fe-coproporphyrin III + 2 H+ <=> Coproporphyrin III + Fe2+ (R11329, EC 4.99.1.9). Catalysed by protoporphyrin/coproporphyrin ferrochelatase: hemH1, hemH2.
- L-Leucine <=> 4-Methyl-2-oxopentanoate. L-Leucine + 2-Oxoglutarate <=> 4-Methyl-2-oxopentanoate + L-Glutamate (R01090, EC 2.6.1.42). Catalysed by branched-chain amino acid aminotransferase: ilvE.
- Oxaloacetate <=> L-Aspartate. L-Aspartate + 2-Oxoglutarate <=> Oxaloacetate + L-Glutamate (R00355, EC 2.6.1.1). Catalysed by aspartate aminotransferase: aspB.
- Anthraniloyl-CoA <=> 2-Methylquinolin-4-ol. Anthraniloyl-CoA + 2 Malonyl-CoA <=> 2-Methylquinolin-4-ol + 3 CO2 + 3 CoA (R12049, EC 2.3.1.-). Catalysed by acyl carrier protein: acpP (AELL_2535).
- Indoleglycerol phosphate <=> Indole. Indoleglycerol phosphate <=> Indole + D-Glyceraldehyde 3-phosphate (R02340, EC 4.2.1.20). Catalysed by tryptophan synthase alpha chain: trpA; tryptophan synthase beta chain: trpB1, trpB2.
- Nitrogen <=> Ammonia. 16 ATP + Nitrogen + 8 Reduced ferredoxin + 8 H+ + 16 H2O <=> 16 Orthophosphate + 16 ADP + 8 Oxidized ferredoxin + 2 Ammonia + Hydrogen (R05185, EC 1.18.6.1). Catalysed by nitrogenase molybdenum-iron protein alpha chain: nifD (AELL_0024); nitrogenase iron protein NifH: nifH (AELL_0026); nitrogenase molybdenum-iron protein beta chain: nifK (AELL_0023).
- Acetate <=> Acetyl-CoA. ATP + Acetate + CoA <=> AMP + Diphosphate + Acetyl-CoA (R00235, EC 6.2.1.1). Catalysed by acetyl-CoA synthetase: AELL_2337.
- UDP-N-acetyl-alpha-D-glucosamine <=> UDP-2-acetamido-4-dehydro-2,6-dideoxyglucose. UDP-N-acetyl-alpha-D-glucosamine <=> UDP-2-acetamido-4-dehydro-2,6-dideoxyglucose + H2O (R10266, EC 4.2.1.135). Catalysed by UDP-N-acetylglucosamine 4,6-dehydratase: AELL_2255.
- L-Threonine <=> 2-Oxobutanoate. L-Threonine <=> 2-Oxobutanoate + Ammonia (R00996, EC 4.3.1.19). Catalysed by threonine dehydratase: ilvA (AELL_2518).
- S-Adenosyl-L-homocysteine <=> S-Ribosyl-L-homocysteine. S-Adenosyl-L-homocysteine + H2O <=> S-Ribosyl-L-homocysteine + Adenine (R00194, EC 3.2.2.9). Catalysed by adenosylhomocysteine/aminodeoxyfutalosine nucleosidase: pfs.
- S-Ribosyl-L-homocysteine <=> L-Homocysteine. S-Ribosyl-L-homocysteine <=> (S)-4,5-Dihydroxypentane-2,3-dione + L-Homocysteine (R01291, EC 4.4.1.21). Catalysed by S-ribosylhomocysteine lyase: luxS (AELL_0193).
- 7,8-Dihydroneopterin 3'-triphosphate <=> 6-Pyruvoyltetrahydropterin. 7,8-Dihydroneopterin 3'-triphosphate <=> 6-Pyruvoyltetrahydropterin + Triphosphate (R04286, EC 4.2.3.12). Catalysed by 6-pyruvoyltetrahydropterin/6-carboxytetrahydropterin synthase: queD.
- 6-Amino-6-deoxyfutalosine <=> Futalosine. 6-Amino-6-deoxyfutalosine + H2O <=> Futalosine + Ammonia (R10695, EC 3.5.4.40). Catalysed by aminodeoxyfutalosine deaminase: AELL_0642.
- Ammonia <=> L-Glutamine. ATP + L-Glutamate + Ammonia <=> ADP + Orthophosphate + L-Glutamine (R00253, EC 6.3.1.2). Catalysed by glutamine synthetase: glnA (AELL_2477).
- (2R)-3-Sulfolactate <=> 3-Sulfopyruvate. (2R)-3-Sulfolactate + NAD+ <=> 3-Sulfopyruvate + NADH + H+ (R07136, EC 1.1.1.37). Catalysed by malate dehydrogenase: mdh.
- O-Phospho-L-homoserine <=> L-Threonine. O-Phospho-L-homoserine + H2O <=> L-Threonine + Orthophosphate (R01466, EC 4.2.3.1). Catalysed by threonine synthase: thrC (AELL_2523).
- 1-Dephospho-KDO2-lipid A <=> 1-PEtN-KDO2-lipid A. Phosphatidylethanolamine + 1-Dephospho-KDO2-lipid A <=> Diacylglycerol + 1-PEtN-KDO2-lipid A (R12202, EC 2.7.8.43). Catalysed by lipid A ethanolaminephosphotransferase: AELL_2836.
- 4'-Dephosphorylated 1-PEtN-KDO-lipid A <=> H. pylori KDO-lipid A. 4'-Dephosphorylated 1-PEtN-KDO-lipid A + H2O <=> H. pylori KDO-lipid A + (R)-3-(Tetradecanoyloxy)hexadecanoic acid (R12204, EC 3.1.1.-). Catalysed by lipid A 3-O-deacylase: AELL_1028.
- L-Serine <=> Pyruvate. L-Serine <=> Pyruvate + Ammonia (R00220, EC 4.3.1.19). Catalysed by threonine dehydratase: ilvA.
- 8-Amino-7-(carboxyamino)nonanoate <=> Dethiobiotin. 8-Amino-7-(carboxyamino)nonanoate + ATP <=> Dethiobiotin + ADP + Orthophosphate (R12934, EC 6.3.3.3). Catalysed by dethiobiotin synthetase: bioD.
- UDP-2-acetamido-3-amino-2,3-dideoxy-alpha-D-glucuronate <=> UDP-2,3-diacetamido-2,3-dideoxy-alpha-D-glucuronate. Acetyl-CoA + UDP-2-acetamido-3-amino-2,3-dideoxy-alpha-D-glucuronate <=> CoA + UDP-2,3-diacetamido-2,3-dideoxy-alpha-D-glucuronate (R10100, EC 2.3.1.201). Catalysed by UDP-2-acetamido-3-amino-2,3-dideoxy-glucuronate N-acetyltransferase: AELL_2270.
- 1D-myo-Inositol 3-phosphate <=> myo-Inositol. 1D-myo-Inositol 3-phosphate + H2O <=> myo-Inositol + Orthophosphate (R01187, EC 3.1.3.25). Catalysed by myo-inositol-1(or 4)-monophosphatase: suhB (AELL_0598), AELL_2210.
- (S)-Malate <=> Pyruvate + CO2. (S)-Malate + NADP+ <=> Pyruvate + CO2 + NADPH + H+ (R00216, EC 1.1.1.40). Catalysed by malate dehydrogenase (oxaloacetate-decarboxylating)(NADP+): maeA (AELL_1334).
- UDP-alpha-D-galactose <=> UDP-glucose. UDP-glucose <=> UDP-alpha-D-galactose (R00291, EC 5.1.3.2). Catalysed by UDP-glucose 4-epimerase: AELL_2278.
- 1-Acyl-sn-glycerol 3-phosphate <=> Phosphatidate. Phosphatidate + CoA <=> 1-Acyl-sn-glycerol 3-phosphate + Acyl-CoA (R02241, EC 2.3.1.51). Catalysed by 1-acyl-sn-glycerol-3-phosphate acyltransferase: AELL_1071, plsC (AELL_2605).
- (S)-1-Pyrroline-5-carboxylate <=> L-Proline. L-Proline + NAD+ <=> (S)-1-Pyrroline-5-carboxylate + NADH + H+ (R01248, EC 1.5.1.2). Catalysed by pyrroline-5-carboxylate reductase: proC.
- 4-Amino-5-hydroxymethyl-2-methylpyrimidine diphosphate + 4-Methyl-5-(2-phosphooxyethyl)thiazole <=> Thiamin monophosphate. 4-Amino-5-hydroxymethyl-2-methylpyrimidine diphosphate + 4-Methyl-5-(2-phosphooxyethyl)thiazole <=> Diphosphate + Thiamin monophosphate (R03223, EC 2.5.1.3). Catalysed by thiamine-phosphate pyrophosphorylase: thiE, AELL_2520.
- Prephenate <=> Phenylpyruvate. Prephenate <=> Phenylpyruvate + H2O + CO2 (R01373, EC 4.2.1.51). Catalysed by chorismate mutase / prephenate dehydratase: AELL_2417, pheA.
- Phenylpyruvate <=> L-Phenylalanine. L-Phenylalanine + 2-Oxoglutarate <=> Phenylpyruvate + L-Glutamate (R00694, EC 2.6.1.1, 2.6.1.9). Catalysed by aspartate aminotransferase: aspB; histidinol-phosphate aminotransferase: hisC.
- L-Arogenate <=> L-Phenylalanine. L-Arogenate <=> L-Phenylalanine + H2O + CO2 (R00691, EC 4.2.1.51). Catalysed by chorismate mutase / prephenate dehydratase: AELL_2417, pheA.
- 2,4-Diacetamido-2,4,6-trideoxy-D-mannopyranose <=> N,N'-Diacetyllegionaminate. 2,4-Diacetamido-2,4,6-trideoxy-D-mannopyranose + Phosphoenolpyruvate + H2O <=> N,N'-Diacetyllegionaminate + Orthophosphate (R10304, EC 2.5.1.101). Catalysed by N,N'-diacetyllegionaminate synthase: AELL_2683.
- D-Glucose 1-phosphate <=> D-Glucose 6-phosphate (R08639, EC 5.4.2.2). Catalysed by phosphomannomutase / phosphoglucomutase: AELL_0975, AELL_2156.
- Thiosulfate <=> Tetrathionate. 2 Thiosulfate + 2 Ferricytochrome c <=> Tetrathionate + 2 Ferrocytochrome c (R00029, EC 1.8.2.2). Catalysed by thiosulfate dehydrogenase: AELL_1046.
- Hexadecanoic acid <=> Palmitoyl-CoA. ATP + Hexadecanoic acid + CoA <=> AMP + Palmitoyl-CoA + Diphosphate (R01280, EC 6.2.1.3). Catalysed by long-chain-fatty-acid---CoA ligase: fadD (AELL_1820).
- Ubiquinone + NADH + H+ => Ubiquinol + NAD+. Ubiquinone + NADH + H+ + 4 H+ <=> Ubiquinol + NAD+ + 4 H+ (R11945, EC 7.1.1.2). Catalysed by NADH-quinone oxidoreductase subunit A: nuoA (AELL_0465), nuoA2 (AELL_2712); NADH-quinone oxidoreductase subunit B: nuoB (AELL_0464), nuoB2 (AELL_2711); NADH-quinone oxidoreductase subunit C: nuoC2 (AELL_2710); NADH-quinone oxidoreductase subunit D: nuoD2 (AELL_2709); NADH-quinone oxidoreductase subunit E: nuoE (AELL_0462), nuoE2 (AELL_2708); NADH-quinone oxidoreductase subunit F: nuoF (AELL_0461), AELL_2707; NADH-quinone oxidoreductase subunit G: nuoG (AELL_0459), nuoG2 (AELL_2706); NADH-quinone oxidoreductase subunit H: nuoH (AELL_0458), nuoH2 (AELL_2705); NADH-quinone oxidoreductase subunit I: nuoI (AELL_0457), nuoI2 (AELL_2704); NADH-quinone oxidoreductase subunit J: nuoJ (AELL_0456), nuoJ2 (AELL_2703); NADH-quinone oxidoreductase subunit K: nuoK (AELL_0455), nuoK2 (AELL_2702); NADH-quinone oxidoreductase subunit L: nuoL (AELL_0454), nuoL2 (AELL_2701); NADH-quinone oxidoreductase subunit M: nuoM (AELL_0453), nuoM2 (AELL_2700); NADH-quinone oxidoreductase subunit N: nuoN (AELL_0452), nuoN2 (AELL_2699); NADH-quinone oxidoreductase subunit C/D: nuoCD (AELL_0463).
- D-Ribose 5-phosphate <=> 5-Phospho-alpha-D-ribose 1-diphosphate. ATP + D-Ribose 5-phosphate <=> AMP + 5-Phospho-alpha-D-ribose 1-diphosphate (R01049, EC 2.7.6.1). Catalysed by ribose-phosphate pyrophosphokinase: prs (AELL_0634).
- Thiosulfate <=> Sulfate. Thiosulfate + 5 H2O + 8 Ferricytochrome c <=> 2 Sulfate + 8 Ferrocytochrome c + 10 H+ (R10151). Catalysed by L-cysteine S-thiosulfotransferase: soxA (AELL_0711); L-cysteine S-thiosulfotransferase: soxX (AELL_0708); S-sulfosulfanyl-L-cysteine sulfohydrolase: soxB (AELL_0713); sulfane dehydrogenase subunit SoxC: soxC (AELL_0706); sulfur-oxidizing protein SoxY: soxY (AELL_0709); sulfur-oxidizing protein SoxZ: soxZ (AELL_0710); S-disulfanyl-L-cysteine oxidoreductase SoxD: soxD (AELL_0707).
- Hydrogen sulfide <=> Sulfur. Hydrogen sulfide + 2 Ferricytochrome c <=> Sulfur + 2 Ferrocytochrome c + 2 H+ (R09499, EC 1.8.2.3). Catalysed by sulfide dehydrogenase [flavocytochrome c] flavoprotein chain: AELL_1865; cytochrome subunit of sulfide dehydrogenase: AELL_1864.
- Malonyl-[acyl-carrier protein] + Hexadecanoyl-[acp] <=> 3-Oxostearoyl-[acp]. Hexadecanoyl-[acp] + Malonyl-[acyl-carrier protein] <=> 3-Oxostearoyl-[acp] + Acyl-carrier protein + CO2 (R07762, EC 2.3.1.179). Catalysed by 3-oxoacyl-[acyl-carrier-protein] synthase II: fabF.
- 3-Oxostearoyl-[acp] <=> (3R)-3-Hydroxyoctadecanoyl-[acyl-carrier protein]. 3-Oxostearoyl-[acp] + NADPH + H+ <=> (3R)-3-Hydroxyoctadecanoyl-[acyl-carrier protein] + NADP+ (R07763, EC 1.1.1.100). Catalysed by 3-oxoacyl-[acyl-carrier protein] reductase: AELL_2128, fabG.
- (3R)-3-Hydroxyoctadecanoyl-[acyl-carrier protein] <=> (2E)-Octadecenoyl-[acp]. (3R)-3-Hydroxyoctadecanoyl-[acyl-carrier protein] <=> (2E)-Octadecenoyl-[acp] + H2O (R07764, EC 2.3.1.-, 4.2.1.-). Catalysed by 3-hydroxyacyl-[acyl-carrier-protein] dehydratase: fabZ.
- (2E)-Octadecenoyl-[acp] <=> Octadecanoyl-[acyl-carrier protein]. (2E)-Octadecenoyl-[acp] + NADH + H+ <=> Octadecanoyl-[acyl-carrier protein] + NAD+ (R07765, EC 1.3.1.9). Catalysed by enoyl-[acyl-carrier protein] reductase I: fabI.
- CoA <=> Acyl-carrier protein. CoA + Apo-[acyl-carrier protein] <=> Adenosine 3',5'-bisphosphate + Acyl-carrier protein (R01625, EC 2.7.8.7). Catalysed by holo-[acyl-carrier protein] synthase: acpS (AELL_0365).
- Acyl-carrier protein <=> Pantetheine 4'-phosphate. Acyl-carrier protein + H2O <=> Pantetheine 4'-phosphate + Apo-[acyl-carrier protein] (R01623, EC 3.1.4.14). Catalysed by acyl carrier protein phosphodiesterase: AELL_1380.
- (S)-3-Hydroxybutanoyl-CoA <=> (R)-3-Hydroxybutanoyl-CoA (R03276, EC 5.1.2.3). Catalysed by 3-hydroxyacyl-CoA dehydrogenase / enoyl-CoA hydratase / 3-hydroxybutyryl-CoA epimerase: fadJ.
- Propanoyl-CoA <=> Propanoyl phosphate. Propanoyl-CoA + Orthophosphate <=> Propanoyl phosphate + CoA (R00921, EC 2.3.1.8). Catalysed by phosphate acetyltransferase: pta, AELL_2682.
- Propanoyl-CoA <=> 2-Methylacetoacetyl-CoA. Propanoyl-CoA + Acetyl-CoA <=> CoA + 2-Methylacetoacetyl-CoA (R00927, EC 2.3.1.16). Catalysed by acetyl-CoA acyltransferase: fadI.
- Fumarate <=> L-Aspartate. L-Aspartate <=> Fumarate + Ammonia (R00490, EC 4.3.1.1). Catalysed by aspartate ammonia-lyase: aspA (AELL_1965).
- L-Glutamate <=> L-Glutamine. L-Glutamine + H2O <=> L-Glutamate + Ammonia (R00256, EC 3.5.1.2, 6.3.5.5). Catalysed by glutaminase: glsA (AELL_2849); carbamoyl-phosphate synthase large subunit: carB; carbamoyl-phosphate synthase small subunit: carA; phosphoribosylformylglycinamidine synthase subunit PurQ / glutaminase: purQ.
- 2-Oxoglutaramate <=> 2-Oxoglutarate. 2-Oxoglutaramate + H2O <=> 2-Oxoglutarate + Ammonia (R00269, EC 3.5.1.3). Catalysed by omega-amidase: AELL_2157.
- L-Glutamate <=> D-Glutamate (R00260, EC 5.1.1.3). Catalysed by glutamate racemase: murI (AELL_0427).
- 2-Oxoglutarate <=> L-Glutamate. 2 L-Glutamate + NADP+ <=> L-Glutamine + 2-Oxoglutarate + NADPH + H+ (R00114, EC 1.4.1.13). Catalysed by glutamate synthase (NADPH) large chain: gltB; glutamate synthase (NADPH) small chain: AELL_0071, gltD.
- 2-Oxoglutarate <=> L-Glutamate. L-Glutamate + NAD+ + H2O <=> 2-Oxoglutarate + Ammonia + NADH + H+ (R00243, EC 1.4.1.2). Catalysed by glutamate dehydrogenase: gdh2 (AELL_1952).
- (4R)-4-Hydroxy-2-oxoglutarate <=> L-erythro-4-Hydroxyglutamate. L-erythro-4-Hydroxyglutamate + 2-Oxoglutarate <=> (4R)-4-Hydroxy-2-oxoglutarate + L-Glutamate (R05052, EC 2.6.1.1). Catalysed by aspartate aminotransferase: aspB.
- Glyoxylate <=> Glycolate. Glycolate + Acceptor <=> Glyoxylate + Reduced acceptor (R00476, EC 1.1.99.14). Catalysed by glycolate dehydrogenase FAD-linked subunit: AELL_2324; glycolate dehydrogenase iron-sulfur subunit: AELL_1556.
- Ammonia <=> Hydroxylamine. Ammonia + NAD+ + H2O <=> Hydroxylamine + NADH + H+ (R00143, EC 1.7.99.1). Catalysed by hydroxylamine reductase: AELL_0069.
- Acetate <=> Acetyl adenylate. ATP + Acetate <=> Diphosphate + Acetyl adenylate (R00316, EC 6.2.1.1). Catalysed by acetyl-CoA synthetase: AELL_2337.
- Acetyl adenylate <=> Acetyl-CoA. Acetyl adenylate + CoA <=> AMP + Acetyl-CoA (R00236, EC 6.2.1.1). Catalysed by acetyl-CoA synthetase: AELL_2337.
- Acetaldehyde <=> Acetate. Acetaldehyde + NADP+ + H2O <=> Acetate + NADPH + H+ (R00711, EC 1.2.1.-). Catalysed by aldehyde dehydrogenase: aldB (AELL_0513).
- Pyruvate <=> (R)-Lactate. (R)-Lactate + Acceptor <=> Pyruvate + Reduced acceptor (R00297, EC 1.1.99.6). Catalysed by D-lactate dehydrogenase: AELL_0080.
- Pyruvate <=> L-Cysteine. L-Cysteine + H2O <=> Hydrogen sulfide + Pyruvate + Ammonia (R00782, EC 4.4.1.13). Catalysed by cysteine-S-conjugate beta-lyase: metC; cysteine-S-conjugate beta-lyase: AELL_0466.
- L-Cystine <=> Thiocysteine. L-Cystine + H2O <=> Pyruvate + Ammonia + Thiocysteine (R02408, EC 4.4.1.13). Catalysed by cysteine-S-conjugate beta-lyase: metC; cysteine-S-conjugate beta-lyase: AELL_0466.
- L-Cysteate <=> 3-Sulfopyruvate. L-Cysteate + 2-Oxoglutarate <=> 3-Sulfopyruvate + L-Glutamate (R02433, EC 2.6.1.1). Catalysed by aspartate aminotransferase: aspB.
- D-Alanine <=> D-Alanyl-D-alanine. ATP + 2 D-Alanine <=> ADP + Orthophosphate + D-Alanyl-D-alanine (R01150, EC 6.3.2.4). Catalysed by D-alanine-D-alanine ligase: ddlA (AELL_0893).
- D-Alanine <=> O-D-Alanyl-poly(ribitol phosphate). ATP + D-Alanine + Poly(ribitol phosphate) <=> AMP + Diphosphate + O-D-Alanyl-poly(ribitol phosphate) (R02718, EC 6.1.1.13). Catalysed by D-alanine--poly(phosphoribitol) ligase subunit 1: dltA (AELL_1287).
- Pyruvate <=> Mercaptopyruvate. Mercaptopyruvate + Thioredoxin <=> Hydrogen sulfide + Pyruvate + Thioredoxin disulfide (R03105, EC 2.8.1.2). Catalysed by thiosulfate/3-mercaptopyruvate sulfurtransferase: AELL_1134.
- 3-Sulfinylpyruvate <=> 3-Sulfino-L-alanine. 3-Sulfino-L-alanine + 2-Oxoglutarate <=> 3-Sulfinylpyruvate + L-Glutamate (R02619, EC 2.6.1.1). Catalysed by aspartate aminotransferase: aspB.
- L-Cysteine + [Enzyme]-cysteine <=> [Enzyme]-S-sulfanylcysteine. [Enzyme]-cysteine + L-Cysteine <=> [Enzyme]-S-sulfanylcysteine + L-Alanine (R07460, EC 2.8.1.7). Catalysed by cysteine desulfurase: iscS (AELL_0775), AELL_1867, AELL_1874.
- Mercaptopyruvate <=> L-Cysteine. L-Cysteine + 2-Oxoglutarate <=> Mercaptopyruvate + Glutamate (R00896, EC 2.6.1.1). Catalysed by aspartate aminotransferase: aspB.
- Methylglyoxal <=> Hydroxyacetone. Methylglyoxal + NADPH + H+ <=> Hydroxyacetone + NADP+ (R02528, EC 1.1.1.-). Catalysed by NADP-dependent alcohol dehydrogenase: AELL_0186.
- Phosphoenolpyruvate <=> Pyruvate. Nucleoside triphosphate + Pyruvate <=> NDP + Phosphoenolpyruvate (R02320, EC 2.7.1.40). Catalysed by pyruvate kinase: pykF.
- Oxaloacetate <=> L-Aspartate. L-Aspartate + H2O + Oxygen <=> Oxaloacetate + Ammonia + Hydrogen peroxide (R00357, EC 1.4.3.16). Catalysed by L-aspartate oxidase: nadB.
- Oxaloacetate <=> Pyruvate. Oxaloacetate + 2 Sodium cation <=> Pyruvate + CO2 + 2 Sodium cation (R12212, EC 7.2.4.2). Catalysed by oxaloacetate decarboxylase (Na+ extruding) subunit gamma: oadG1 (AELL_0304), oadG2 (AELL_1493); carboxybiotin decarboxylase: oadB1 (AELL_0302), oadB2 (AELL_1495).
- L-Threonine O-3-phosphate <=> D-1-Aminopropan-2-ol O-phosphate. L-Threonine O-3-phosphate <=> D-1-Aminopropan-2-ol O-phosphate + CO2 (R06530, EC 4.1.1.81). Catalysed by threonine-phosphate decarboxylase: cobD (AELL_2636).
- D-Glutamate <=> D-Glutamine. D-Glutamine + H2O <=> D-Glutamate + Ammonia (R01579, EC 3.5.1.2). Catalysed by glutaminase: glsA; phosphoribosylformylglycinamidine synthase subunit PurQ / glutaminase: purQ.
- 2-Methylprop-2-enoyl-CoA <=> (S)-3-Hydroxyisobutyryl-CoA. 2-Methylprop-2-enoyl-CoA + H2O <=> (S)-3-Hydroxyisobutyryl-CoA (R04224, EC 4.2.1.17). Catalysed by 3-hydroxyacyl-CoA dehydrogenase / enoyl-CoA hydratase / 3-hydroxybutyryl-CoA epimerase: fadJ.
- (S)-3-Hydroxyisobutyrate <=> (S)-Methylmalonate semialdehyde. (S)-3-Hydroxyisobutyrate + NAD+ <=> (S)-Methylmalonate semialdehyde + NADH + H+ (R05066, EC 1.1.1.31). Catalysed by 3-hydroxyisobutyrate dehydrogenase: AELL_0319.
- (9Z,12Z,15Z)-Octadecatrienoic acid <=> Phosphatidylcholine. Phosphatidylcholine + H2O <=> 1-Acyl-sn-glycero-3-phosphocholine + (9Z,12Z,15Z)-Octadecatrienoic acid (R07859, EC 3.1.1.4). Catalysed by phospholipase A1/A2: pldA (AELL_0995).
- (9Z,12Z,15Z)-Octadecatrienoic acid <=> Phosphatidylcholine. Phosphatidylcholine + H2O <=> 2-Acyl-sn-glycero-3-phosphocholine + (9Z,12Z,15Z)-Octadecatrienoic acid (R07860, EC 3.1.1.32). Catalysed by phospholipase A1/A2: pldA.
- D-Phenylalanine <=> Phenylpyruvate. D-Phenylalanine + H2O + Quinone <=> Phenylpyruvate + Ammonia + Hydroquinone (R01374, EC 1.4.5.1). Catalysed by D-amino-acid dehydrogenase: AELL_0898.
- L-Phenylalanine <=> 2-Phenylacetamide. L-Phenylalanine + Oxygen <=> 2-Phenylacetamide + CO2 (R00698, EC 1.11.1.21). Catalysed by catalase-peroxidase: AELL_2140.
- (S)-4-Hydroxymandelate <=> 4-Hydroxyphenylglyoxylate. (S)-4-Hydroxymandelate + Oxygen <=> 4-Hydroxyphenylglyoxylate + Hydrogen peroxide (R06633, EC 1.1.3.46). Catalysed by 4-hydroxymandelate oxidase: AELL_0874.
- 4-Coumaryl alcohol <=> p-Hydroxyphenyl lignin (R04007, EC 1.11.1.21). Catalysed by catalase-peroxidase: AELL_2140.
- Coniferyl alcohol <=> Guaiacyl lignin (R02596, EC 1.11.1.21). Catalysed by catalase-peroxidase: AELL_2140.
- Sinapyl alcohol <=> Syringyl lignin (R03919, EC 1.11.1.21). Catalysed by catalase-peroxidase: AELL_2140.
- GTP <=> Guanosine 3'-diphosphate 5'-triphosphate. ATP + GTP <=> AMP + Guanosine 3'-diphosphate 5'-triphosphate (R00429, EC 2.7.6.5). Catalysed by GTP diphosphokinase / guanosine-3',5'-bis(diphosphate) 3'-diphosphatase: spoT (AELL_0826).
- Guanosine 3'-diphosphate 5'-triphosphate <=> Guanosine 3',5'-bis(diphosphate). Guanosine 3'-diphosphate 5'-triphosphate + H2O <=> Guanosine 3',5'-bis(diphosphate) + Orthophosphate (R03409, EC 3.6.1.11, 3.6.1.40). Catalysed by exopolyphosphatase / guanosine-5'-triphosphate,3'-diphosphate pyrophosphatase: AELL_1405, gppA (AELL_2208).
- Guanosine 3',5'-bis(diphosphate) <=> GDP. Guanosine 3',5'-bis(diphosphate) + H2O <=> GDP + Diphosphate (R00336, EC 3.1.7.2). Catalysed by GTP diphosphokinase / guanosine-3',5'-bis(diphosphate) 3'-diphosphatase: spoT; guanosine-3',5'-bis(diphosphate) 3'-pyrophosphohydrolase: AELL_0999.
- GDP <=> GTP. GTP + Pyruvate <=> GDP + Phosphoenolpyruvate (R00430, EC 2.7.1.40). Catalysed by pyruvate kinase: pykF.
- 3',5'-Cyclic GMP <=> GMP. 3',5'-Cyclic GMP + H2O <=> GMP (R01234, EC 3.1.4.17). Catalysed by 3',5'-cyclic-nucleotide phosphodiesterase: AELL_0505.
- Guanine <=> GMP. GMP + Diphosphate <=> Guanine + 5-Phospho-alpha-D-ribose 1-diphosphate (R01229, EC 2.4.2.22). Catalysed by xanthine phosphoribosyltransferase: AELL_0983.
- Xanthine <=> Xanthosine 5'-phosphate. Xanthosine 5'-phosphate + Diphosphate <=> Xanthine + 5-Phospho-alpha-D-ribose 1-diphosphate (R02142, EC 2.4.2.22). Catalysed by xanthine phosphoribosyltransferase: AELL_0983.
- Xanthosine 5'-phosphate <=> Xanthosine. Xanthosine 5'-phosphate + H2O <=> Xanthosine + Orthophosphate (R02719, EC 3.1.3.5). Catalysed by 5'-nucleotidase: AELL_2002; 5'/3'-nucleotidase: umpG.
- Xanthosine <=> Xanthine. Xanthosine + Orthophosphate <=> Xanthine + alpha-D-Ribose 1-phosphate (R02297, EC 2.4.2.1). Catalysed by purine/pyrimidine-nucleoside phosphorylase: AELL_0884, AELL_1738.
- dGTP <=> dGMP. dGTP + H2O <=> dGMP + Diphosphate (R01855, EC 3.6.1.-). Catalysed by XTP/dITP diphosphohydrolase: AELL_0740.
- Deoxyguanosine <=> dGMP. dGMP + H2O <=> Deoxyguanosine + Orthophosphate (R01968, EC 3.1.3.5). Catalysed by 5'-nucleotidase: AELL_2002; 5'/3'-nucleotidase: umpG.
- GTP <=> dGTP. GTP + Formate <=> dGTP + CO2 + H2O (R11633, EC 1.1.98.6). Catalysed by ribonucleoside-triphosphate reductase (formate): nrdD2 (AELL_1534).
- Tetrahydrofolate <=> 10-Formyltetrahydrofolate. 10-Formyltetrahydrofolate + H2O <=> Formate + Tetrahydrofolate (R00944, EC 3.5.1.10). Catalysed by formyltetrahydrofolate deformylase: purU (AELL_1335).
- Folinic acid <=> 5,10-Methenyltetrahydrofolate. ATP + Folinic acid + H+ <=> ADP + Orthophosphate + 5,10-Methenyltetrahydrofolate (R02301, EC 6.3.3.2). Catalysed by 5-formyltetrahydrofolate cyclo-ligase: fau (AELL_1038).
- Tetrahydrofolate <=> 10-Formyltetrahydrofolate. L-Methionyl-tRNA + 10-Formyltetrahydrofolate <=> Tetrahydrofolate + N-Formylmethionyl-tRNA (R03940, EC 2.1.2.9). Catalysed by methionyl-tRNA formyltransferase: fmt (AELL_1990).
- Tetrahydrofolate <=> 5,10-Methenyltetrahydrofolate. 5'-Phosphoribosylglycinamide + 5,10-Methenyltetrahydrofolate + H2O <=> 5'-Phosphoribosyl-N-formylglycinamide + Tetrahydrofolate (R04326, EC 2.1.2.2). Catalysed by phosphoribosylglycinamide formyltransferase 1: purN.
- L-Methionine <=> Methanethiol. O-Acetyl-L-homoserine + Methanethiol <=> L-Methionine + Acetate (R00651, EC 2.5.1.49). Catalysed by O-acetylhomoserine (thiol)-lyase: metY (AELL_2809).
- Thiosulfate <=> Sulfite. Thiosulfate + Cyanide ion <=> Sulfite + Thiocyanate (R01931, EC 2.8.1.1). Catalysed by thiosulfate/3-mercaptopyruvate sulfurtransferase: AELL_1134.
- Adenylyl sulfate <=> P1,P4-Bis(5'-adenosyl)tetraphosphate. Adenylyl sulfate + ATP <=> Sulfate + P1,P4-Bis(5'-adenosyl)tetraphosphate (R01618, EC 2.7.7.53). Catalysed by ATP adenylyltransferase: AELL_0896.

The pathway described above: Metabolic pathways - Arcobacter ellisii
KEGG pathway aell01100
